# Sulfur relay system - Pseudomonas protegens Cab57
KEGG pathway ppro04122
Organism: Pseudomonas protegens Cab57 (Prokaryotes > Bacteria > other Gammaproteobacteria > Pseudomonas)
Projected from a reference pathway through KEGG orthologs, so not all of it need apply to this organism.
Class: Genetic Information Processing > Folding, sorting and degradation

Interactions and regulation (reference wiring, genes placed by orthology):
Key: -> activation, -| inhibition, => induced expression, =| repressed expression, --- binding, -+- dissociation, ..> indirect effect, -/- lost interaction, ... state change.
PPC_4249 [iscS] -> PPC_0568 [TST]/PPC_5810 [TST]
PPC_4249 [iscS] -> PPC_1506 [tusA]
PPC_1506 [tusA] -> PPC_3966 [tusD]
PPC_3966 [tusD] -> PPC_3967 [tusC]; tusE
tusE -> trmU (binding/association)
moaD/PPC_1077 [moaD] --- PPC_5140 [moeB]
moaD/PPC_1077 [moaD] -> moaE_1/PPC_3868 [MOCS2B]
PPC_4249 [iscS] -> PPC_5140 [moeB]
PPC_3968 [tusB] -> PPC_3967 [tusC]
PPC_4249 [iscS] -> PPC_0400 [thiI]

Genes:
trmU (PPC_3989): tRNA-uridine 2-sulfurtransferase [K00566; EC 2.8.1.13]
PPC_0568: bifunctional thiosulfate sulfurtransferase/phosphatidylserine decarboxylase [K01011; EC 2.8.1.1, 2.8.1.2]
PPC_5810: rhodanese domain-containing protein [K01011; EC 2.8.1.1, 2.8.1.2]
PPC_0400: tRNA uracil 4-sulfurtransferase [K03151; EC 2.8.1.4]
PPC_5798: sulfur carrier protein [K03154]
moaE_1 (PPC_1078): molybdopterin synthase catalytic subunit [K03635; EC 2.8.1.12]
PPC_3868: molybdopterin synthase catalytic subunit [K03635; EC 2.8.1.12]
PPC_1077: sulfur-carrier protein [K03636]
moaD (PPC_3869): sulfur-carrier protein [K03636]
moaC_1 (PPC_1076): cyclic pyranopterin monophosphate synthase [K03637; EC 4.6.1.17]
moaC_1 (PPC_3870): cyclic pyranopterin monophosphate synthase [K03637; EC 4.6.1.17]
moaB_1 (PPC_3864): molybdopterin adenylyltransferase [K03638; EC 2.7.7.75]
moaB_2 (PPC_4320): molybdopterin adenylyltransferase [K03638; EC 2.7.7.75]
PPC_1853: GTP 3',8-cyclase [K03639; EC 4.1.99.22]
moaA_3 (PPC_3872): GTP 3',8-cyclase [K03639; EC 4.1.99.22]
PPC_1506: SirA domain-containing protein [K04085; EC 2.8.1.-]
PPC_4249: cysteine desulfurase [K04487; EC 2.8.1.7]
PPC_3966: tRNA 2-thiouridine synthesizing protein D [K07235; EC 2.8.1.-]
PPC_3967: tRNA 2-thiouridine synthesizing protein C [K07236]
PPC_3968: tRNA 2-thiouridine synthesizing protein B [K07237]
tusE (PPC_3969): tRNA 2-thiouridine synthesizing protein E [K11179; EC 2.8.1.-]
PPC_5140: molybdopterin-synthase adenylyltransferase [K21029; EC 2.7.7.80]
